One subsystem of JX_bin_27_pep (JianfengLiu1/Biohydrogen_GEMs_iMeta), a genome-scale metabolic model of an organism or community that the file does not name: 4 reactions and 1 gene.
The model file names no subsystems; reactions are grouped by the subsystem or pathway that their identifiers have in BiGG, VMH, KEGG or MetaCyc, so a group may be only a fragment of its pathway.

- ATP + Benzoate + CoA + 4 H+ → AMP + Benzoyl-CoA + Diphosphate in the cytosol. Benzoate CoA ligase (EC 6.2.1.25), encoded by JX_bin_27_GM000829.
- CoA + 4 H+ + O-Succinylbenzoyl-CoA ⇌ Benzoyl-CoA + Succinyl-CoA in the cytosol. Benzoylsuccinyl-CoA thiolase, no gene assigned.
- 4-Hydroxybenzoate + Succinyl-CoA ⇌ 4 hydroxybenoyl CoA + Succinate in the cytosol. Succinyl:4-hydroxybenzoate CoA transferase, no gene assigned.
- 4-Hydroxybenzoate + ATP + CoA → 4 hydroxybenoyl CoA + AMP + Diphosphate in the cytosol. 4-hydroxybenzoate--coenzyme A ligase (EC 6.2.1.27), encoded by JX_bin_27_GM000829.

Subsystem: Aromatic Compound degradation